NCI_H522_Zielinski_2017_core (PhysiCelldFBA/dfba_sbml_models), a genome-scale metabolic model of Homo sapiens: subsystems with one or two reactions
The model file names no subsystems; reactions are grouped by the subsystem or pathway that their identifiers have in BiGG, VMH, KEGG or MetaCyc, so a group may be only a fragment of its pathway.

Exchange/demand reaction
1. atp demand
   ATP + H2O => ADP + H+ + Phosphate  (cytosol)

Propanoate metabolism
1. Acetoacetyl-CoA:acetate CoA-transferase, EC 6.2.1.16
   Acetoacetate + ATP + Coenzyme A => Acetoacetyl-CoA + AMP + Diphosphate  (cytosol)
   Genes: AACS

Membrane Lipid Metabolism
1. acetyl-CoA carboxylase, EC 6.4.1.2
   Acetyl-CoA + ATP + Bicarbonate => ADP + H+ + Malonyl-CoA + Phosphate  (cytosol)
   Genes: ACACA or ACACA or ACACA or ACACA or ACACA or (ACACA and ACACB) or (ACACA and ACACB) or (ACACA and ACACB) or (ACACA and ACACB) or (ACACA and ACACB)

IMP Biosynthesis
1. phosphoribosylaminoimidazole carboxylase, EC 4.1.1.21
   5-amino-1-(5-phospho-D-ribosyl)imidazole + CO2 <=> 5-amino-1-(5-phospho-D-ribosyl)imidazole-4-carboxylate + H+  (cytosol)
   Genes: PAICS

Fatty Acid Metabolism
1. carnitine O-aceyltransferase, mitochondrial, EC 2.3.1.7
   O-Acetylcarnitine + Coenzyme A <=> Acetyl-CoA + L-Carnitine  (mitochondrion)
   Genes: CRAT

Cofactor and Prosthetic Group Biosynthesis
1. dihydrofolate reductase, EC 1.5.1.3
   7,8-Dihydrofolate + H+ + Nicotinamide adenine dinucleotide - reduced <=> Nicotinamide adenine dinucleotide + 5,6,7,8-Tetrahydrofolate  (cytosol)
   Genes: DHFR

Pyrimidine Biosynthesis
1. dihydoorotic acid dehydrogenase (quinone10)
   (S)-Dihydroorotate [cytosol] + Ubiquinone-10 [mitochondrion] => Orotate [cytosol] + Ubiquinol-10 [mitochondrion]
   Genes: DHODH

Tetrahydrobiopterin
1. Tetrahydrobiopterin-4a-carbinolamine dehydratase
   Tetrahydrobiopterin-4a-carbinolamine => 6,7-Dihydrobiopterin + H2O  (cytosol)
   Genes: PCBD1 or PCBD1
2. 6,7-dihydropteridine reductase, EC 1.5.1.34
   6,7-Dihydrobiopterin + H+ + Nicotinamide adenine dinucleotide - reduced => Nicotinamide adenine dinucleotide + Tetrahydrobiopterin  (cytosol)
   Genes: QDPR

Fatty acid oxidation
1. electron transfer flavoprotein
   Electron transfer flavoprotein oxidized + Flavin adenine dinucleotide reduced => Electron transfer flavoprotein reduced + Flavin adenine dinucleotide oxidized  (mitochondrion)
   Genes: (ETFA and ETFB) or (ETFA and ETFB)
2. Electron transfer flavoprotein-ubiquinone oxidoreductase
   Electron transfer flavoprotein reduced + Ubiquinone-10 => Electron transfer flavoprotein oxidized + Ubiquinol-10  (mitochondrion)
   Genes: ETFDH

Fatty acid synthesis
1. C160 fatty acid activation
   ATP + Coenzyme A + Hexadecanoate (n-C16:0) => AMP + Palmitoyl-CoA (n-C16:0CoA) + Diphosphate  (cytosol)
   Genes: ACSL5 or ACSL1 or 22305 or 22305 or ACSL3 or ACSL3

Fatty acid activation
1. fatty-acid--CoA ligase (hexadecenoate)
   ATP + Coenzyme A + Hexadecenoate (n-C16:1) <=> AMP + Hexadecenoyl-CoA (n-C16:1CoA) + Diphosphate  (cytosol)
   Genes: ACSL1

Methane metabolism
1. formate dehydrogenase, EC 1.2.1.2
   Formate + Nicotinamide adenine dinucleotide => CO2 + Nicotinamide adenine dinucleotide - reduced  (cytosol)
   Genes: ALDH1L1

Proline Metabolism
1. L-glutamate 5-semialdehyde dehydratase, reversible, mitochondrial
   L-Glutamate 5-semialdehyde <=> 1-Pyrroline-5-carboxylate + H+ + H2O  (mitochondrion)

Galactose metabolism
1. UTP-glucose-1-phosphate uridylyltransferase
   D-Glucose 1-phosphate + H+ + UTP => Diphosphate + UDPglucose  (cytosol)
   Genes: UGP2 or UGP2 or UGP2

Nitrogen metabolism
1. Carboxylic acid dissociation
   CO2 + H2O <=> H+ + Bicarbonate  (cytosol)
   Genes: CA3 or CA12 or CA13 or CA4 or CA7 or CA14 or CA7 or CA12 or CA1 or CA9 or CA2

Anaplerotic Reactions
1. malic enzyme (NADP), EC 1.1.1.40
   L-Malate + Nicotinamide adenine dinucleotide phosphate => CO2 + Nicotinamide adenine dinucleotide phosphate - reduced + Pyruvate  (cytosol)
   Genes: ME1
2. inorganic diphosphatase, EC 3.6.1.1
   H2O + Diphosphate => H+ + 2 Phosphate  (cytosol)
   Genes: PPA1

Pyruvate metabolism
1. malic enzyme (NADP), mitochondrial, EC 1.1.1.40
   L-Malate + Nicotinamide adenine dinucleotide phosphate => CO2 + Nicotinamide adenine dinucleotide phosphate - reduced + Pyruvate  (mitochondrion)
   Genes: ME2 or ME3
2. pyruvate carboxylase, EC 6.4.1.1
   ATP + Bicarbonate + Pyruvate => ADP + H+ + Oxaloacetate + Phosphate  (mitochondrion)
   Genes: PC or PC

Cell Envelope Biosynthesis
1. myo-inositol 1-phosphatase, EC 3.1.3.25
   H2O + 1D-myo-Inositol 1-phosphate => myo-Inositol + Phosphate  (cytosol)
   Genes: IMPA1 or IMPA2

Inositol phosphate metabolism
1. myo-Inositol-1-phosphate synthase, EC 5.5.1.4
   D-Glucose 6-phosphate => 1D-myo-Inositol 1-phosphate  (cytosol)
   Genes: ISYNA1

Nucleotides
1. nucleoside-diphosphatase (dUDP), EC 3.6.1.23
   dUDP + H2O => dUMP + H+ + Phosphate  (cytosol)
   Genes: DTYMK
2. nucleoside-diphosphate kinase (ATP:GDP), mitochondrial, EC 2.7.4.6
   ATP + GDP <=> ADP + GTP  (mitochondrion)
   Genes: NME4

Alternate Carbon Metabolism
1. phosphoglucomutase, EC 5.4.2.2, 5.4.2.5, 5.4.2.8
   D-Glucose 1-phosphate <=> D-Glucose 6-phosphate  (cytosol)
   Genes: PGM1 or PGM2

Tyr, Phe, Trp Biosynthesis
1. L-Phenylalanine,tetrahydrobiopterin:oxygen oxidoreductase (4-hydroxylating)
   O2 + L-Phenylalanine + Tetrahydrobiopterin => Tetrahydrobiopterin-4a-carbinolamine + L-Tyrosine  (cytosol)
   Genes: PAH

Transport, Glycosomal
1. Phosphate transporter, peroxisome
   Phosphate [cytosol] <=> Phosphate [peroxisome]

Purine synthesis
1. phosphoribosylaminoimidazolesuccinocarboxamide synthase
   5-amino-1-(5-phospho-D-ribosyl)imidazole-4-carboxylate + L-Aspartate + ATP <=> (S)-2-[5-Amino-1-(5-phospho-D-ribosyl)imidazole-4-carboxamido]succinate + ADP + H+ + Phosphate  (cytosol)
   Genes: PAICS

Histidine metabolism
1. phosphoribosylpyrophosphate synthetase, EC 2.7.6.1
   ATP + alpha-D-Ribose 5-phosphate <=> AMP + H+ + 5-Phospho-alpha-D-ribose 1-diphosphate  (cytosol)
   Genes: PRPS1 or PRPS2 or PRPS1L1 or PRPS1L1

Tyrosine, Tryptophan, and Phenylalanine Metabolism
1. tyrosine transaminase, EC 2.6.1.1, 2.6.1.5, 2.6.1.57
   2-Oxoglutarate + L-Tyrosine <=> 3-(4-Hydroxyphenyl)pyruvate + L-Glutamate  (cytosol)
   Genes: GOT1

Transport, mitochondria
1. FADH2 transport, mitochondria
   Flavin adenine dinucleotide reduced [cytosol] <=> Flavin adenine dinucleotide reduced [mitochondrion]
2. FAD transport by free diffusion, mitochondria
   Flavin adenine dinucleotide oxidized [cytosol] <=> Flavin adenine dinucleotide oxidized [mitochondrion]

Biomass and maintenance functions
1. ATP maintenance requirement, EC 3.6.1.15, 3.6.1.3, 3.6.1.5
   ATP + H2O => ADP + H+ + Phosphate  (cytosol)